AGORA2 Helicobacter pylori Hp M1: Vitamin A metabolism
Organism: Helicobacter pylori Hp M1
4 reactions and 5 genes.
Reactions are grouped by the subsystem they have in other AGORA2 strains.

reaction | equation | compartment | EC | gene rule | PMID
Retinol Dehydrogenase (All-Trans) | Nicotinamide adenine dinucleotide + All-trans-Retinol ⇌ proton + Nicotinamide adenine dinucleotide - reduced + All-trans-Retinal | cytoplasm | 1.1.1.1, 1.1.1.105 | HPHPM1_RS02970 or HPHPM1_RS06190 | -
Retinol Isomerase (11-Cis) | All-trans-Retinol ⇌ 11-cis-retinol | cytoplasm | 5.2.1.7 | WP_000161063.1 | -
Long-Chain-Alcohol O-Fatty-Acyltransferase | Palmitoyl-CoA (n-C16:0CoA) + 11-cis-retinol ⇌ 11-Cis-Retinyl-Palmitate + Coenzyme A | cytoplasm | 2.3.1.75, 2.3.1.76, 2.3.1.135 | WP_001191509.1 or HPHPM1_RS08025 | -
Acyl-CoA:retinol O-acyltransferase | Acyl coenzyme A + All-trans-Retinol ⇌ Retinyl Ester + Coenzyme A + proton | cytoplasm | - | HPHPM1_RS08025 or WP_001191509.1 | -